L_lactis_NZ9000 (DriesClose/Validation-PaRMMoSaHN): hydrogen sulfide biosynthesis II (mammalian)
Organism: an organism or community that the file does not name
8 reactions and 5 genes.

- H2O + Homocysteine → H+ + NH3 + 2-Oxobutyrate + H2S in the cytosol. L-homocysteine hydrogen-sulfide-lyase (deaminating; 2-oxobutanoate-forming) (EC 4.4.1.2), encoded by KDHFCO_00490 or KDHFCO_09215 or KDHFCO_11355. KEGG R01283; MetaNetX MNXR106902.
- H+ + L-Serine + H2S ⇌ H2O + L-Cysteine in the cytosol. L-serine hydro-lyase (adding hydrogen sulfide, L-cysteine-forming) (EC 4.2.1.22, 4.2.1.21), encoded by KDHFCO_02640 or KDHFCO_09210. KEGG R00891; MetaNetX MNXR96986.
- H2O + L-Cysteine → H+ + Pyruvate + NH3 + H2S in the cytosol. L-Cysteine hydrogen-sulfide-lyase (deaminating; pyruvate-forming) (EC 4.4.1.1, 4.2.1.15), encoded by KDHFCO_00490 or KDHFCO_09215 or KDHFCO_11355. KEGG R00782; MetaNetX MNXR96994.
- Homocysteine ⇌ H+ + H2S + 2-Aminobut-2-enoate in the cytosol. L-homocysteine hydrogen-sulfide-lyase (EC 4.4.1.2), encoded by KDHFCO_00490 or KDHFCO_09215 or KDHFCO_11355. KEGG R08633; MetaNetX MNXR112153.
- H2O + 2-Aminobut-2-enoate → NH3 + 2-Oxobutyrate in the cytosol. 2-Aminobut-2-enoate aminohydrolase (spontaneous) (EC 4.4.1.1, 4.2.1.15), encoded by KDHFCO_00490 or KDHFCO_09215 or KDHFCO_11355. KEGG R08637; MetaNetX MNXR112157.
- L-Serine + Homocysteine ⇌ H2O + Cystathionine in the cytosol. L-Serine hydro-lyase (adding homocysteine) (EC 4.2.1.22, 4.2.1.21), encoded by KDHFCO_02640 or KDHFCO_09210. KEGG R01289; MetaNetX MNXR106903.
- L-Serine + Selenohomocysteine ⇌ H2O + Selenocystathionine in the cytosol. L-Serine hydro-lyase (adding homocysteine) (EC 4.2.1.22, 4.2.1.21), encoded by KDHFCO_02640 or KDHFCO_09210. KEGG R04942; MetaNetX MNXR104317.
- L-Serine + Homocysteine ⇌ H2O + (2R)-2-azaniumyl-4-{[(2R)-2-azaniumyl-2-carboxylatoethyl]sulfanyl}butanoate in the cytosol. L-serine hydro-lyase (adding homocysteine; L-cystathionine-forming) (EC 4.2.1.22, 4.2.1.21), encoded by KDHFCO_02640 or KDHFCO_09210.

Genes: KDHFCO_00490, KDHFCO_09215, KDHFCO_11355, KDHFCO_02640, KDHFCO_09210